Iron uptake and metabolism in Burkholderia gladioli
Subsystem of Burkholderia.gladioli_11_model (LanCong07/maize), a genome-scale metabolic model of Burkholderia gladioli. It holds 4 reactions.
The model file names no subsystems; reactions are grouped by the subsystem or pathway that their identifiers have in BiGG, VMH, KEGG or MetaCyc, so a group may be only a fragment of its pathway.

1. Carboxymycobactin secretion  to periplasm
   Carboxymycobactin T (R=8 carbon, final carbon is carboxyl group) [cytosol] + H+ [periplasm] -> Carboxymycobactin T (R=8 carbon, final carbon is carboxyl group) [periplasm] + H+ [cytosol]

2. Carboxymycobactin secretion  to extracellular
   Carboxymycobactin T (R=8 carbon, final carbon is carboxyl group) [periplasm] + H+ [periplasm] -> Carboxymycobactin T (R=8 carbon, final carbon is carboxyl group) [extracellular space] + H+ [cytosol]

3. Ferripyoverdine complex formation  P putida KT2440 specific
   Iron (Fe3+) + Pyoverdine P putida specific <-> Ferrypyoverdine P putida KT2440 specific  (extracellular space)
   Genes: none (spontaneous)

4. Mycobactin Fe loading reaction  spontaneous
   Iron (Fe3+) + Mycobactin T -> Iron III chelated mycobactin T  (extracellular space)
   Genes: none (spontaneous)